455432.5 (emmamglass/ProbioticsAndWomensHealth): Cysteine and methionine metabolism
Organism: Nocardia terpenica
34 reactions and 51 genes.
The model file names no subsystems; reactions are grouped by the subsystem or pathway that their identifiers have in BiGG, VMH, KEGG or MetaCyc, so a group may be only a fragment of its pathway.
Gene identifiers with a prefix, such as fpe:Ferpe_0257, appear to be sequence matches in KEGG and can belong to other species.

reaction | equation | compartment | EC | gene rule | PMID
L-Cystine L-Cysteine-Lyase (Deaminating) | L-Cystine + H2O <=> Thiocysteine + NH3 + Pyruvate | cytosol | 4.4.1.1, 4.4.1.8 | fpe:Ferpe_0257 or sro:Sros_3143 | -
3-Mercaptopyruvate:cyanide sulfurtransferase | Sulfite + Mercaptopyruvate <=> Pyruvate + H2S2O3 | cytosol | 2.8.1.2 | ntp:CRH09_03870 or rop:ROP_30000 or ntp:CRH09_06740 or ntp:CRH09_06540 | -
O3-Acetyl-L-serine acetate-lyase (adding hydrogen sulfide) | H2S2O3 + O-Acetyl-L-serine <=> S-sulfocysteine + Acetate + H+ | cytosol | 2.5.1.47, 2.5.1.48 | nbr:O3I_019890 or mei:Msip34_0938 | -
(R)-2-hydroxyacid:NAD+ oxidoreductase | (2R)-3-Sulfolactate + NAD <=> NADH + H+ + 3-Sulfopyruvate | cytosol | 1.1.1.272, 1.1.1.337 | ntp:CRH09_22675 or pus:CKA81_13830 | -
L-Cysteate:2-oxoglutarate aminotransferase | L-Cysteate + 2-Oxoglutarate <=> L-Glutamate + 3-Sulfopyruvate | cytosol | 2.6.1.1 | sfi:SFUL_448 or pmut:DPM13_18890 | -
3-Sulfino-L-Alanine:2-Oxoglutarate Aminotransferase | 2-Oxoglutarate + 3-Sulfinoalanine <=> 3-Sulfinopyruvate + L-Glutamate | cytosol | 2.6.1.1 | sfi:SFUL_448 or pmut:DPM13_18890 | -
CGT | Mercaptopyruvate + L-Glutamate <=> 2-Oxoglutarate + L-Cysteine | cytosol | 2.6.1.1, 2.6.1.3 | sfi:SFUL_448 or pmut:DPM13_18890 | -
L-Cysteine Hydrogen-Sulfide-Lyase (Deaminating; Pyruvate-Forming) | H2O + L-Cysteine => H2S + NH3 + Pyruvate + H+ | cytosol | 4.1.99.1, 4.4.1.1, 4.4.1.28 | fpe:Ferpe_0257 or sro:Sros_3143 | -
Cysteine Synthase | H2S + O-Acetyl-L-serine => Acetate + L-Cysteine | cytosol | 2.5.1.47, 2.5.1.65 | nfa:PNF1_240 or sesp:BN6_39490 or pfla:Pflav_073950 or ntp:CRH09_02250 or ntp:CRH09_04785 | -
Cysteine Dioxygenase | O2 + L-Cysteine <=> 3-Sulfinoalanine + H+ | cytosol | 1.13.11.20 | mfu:LILAB_04065 or msd:MYSTI_00948 | -
O-Acetyl-L-Homoserine Succinate-Lyase (Adding Cysteine) | L-Cysteine + O-Acetyl-L-homoserine => Acetate + H+ + Cystathionine | cytosol | 2.5.1.48 | ntp:CRH09_34180 | -
O-Succinylhomoserine (Thiol)-Lyase | L-Cysteine + O-Succinyl-L-homoserine => Succinate + H+ + (2R)-2-azaniumyl-4-{[(2R)-2-azaniumyl-2-carboxylatoethyl]sulfanyl}butanoate | cytosol | 2.5.1.48, 4.2.99.9 | ntp:CRH09_34180 | -
Beta-cystathionase | (2R)-2-azaniumyl-4-{[(2R)-2-azaniumyl-2-carboxylatoethyl]sulfanyl}butanoate + H2O => NH3 + Pyruvate + Homocysteine | cytosol | 4.4.1.8 | fpe:Ferpe_0257 or sro:Sros_3143 | -
5-Methyltetrahydropteroyltriglutamate---Homocysteine S-Methyltransferase | Homocysteine + 5-Methyltetrahydropteroyltri-L-glutamate => L-Methionine + Tetrahydropteroyltri-L-glutamate | cytosol | 2.1.1.14 | gry:D7I44_01340 or ntp:CRH09_15675 or ntp:CRH09_28245 or ntp:CRH09_37240 | -
Methionine Adenosyltransferase | H2O + ATP + L-Methionine => Phosphate + PPi + S-Adenosyl-L-methionine + H+ | cytosol | 2.5.1.6 | ntp:CRH09_22435 | -
DNA (cytosine-5-)-methyltransferase | DNA cytosine + S-Adenosyl-L-methionine <=> DNA 5-methylcytosine + S-Adenosyl-homocysteine + H+ | cytosol | 2.1.1.37 | ntp:CRH09_01595 or ntp:CRH09_01090 or amij:EQM06_00700 or ank:AnaeK_3948 or ntp:CRH09_30515 | -
ADENOSYLHOMOCYSTEINASE-RXN | H2O + S-Adenosyl-homocysteine <=> Homocysteine + Adenosine | cytosol | 3.3.1.1 | osp:Odosp_1429 or ntp:CRH09_27555 or ntp:CRH09_32585 | -
S-Adenosyl-L-methionine:L-homocysteine S-methyltransferase | S-Adenosyl-L-methionine + Homocysteine => S-Adenosyl-homocysteine + L-Methionine + H+ | cytosol | 2.1.1.10 | ntp:CRH09_07325 | -
S-Adenosyl-L-homocysteine homocysteinylribohydrolase | H2O + S-Adenosyl-homocysteine <=> S-Ribosylhomocysteine + Adenine | cytosol | 3.2.2.9 | bagr:BA6348_10110 or led:BBK82_29215 | -
S-Methyl-5'-Thioadenosine:Phosphate S-Methyl-5-Thio-Alpha-D-Ribosyl-Transferase | methylthioribose-1-phosphate + Adenine => 5-Methylthioadenosine + Phosphate | cytosol | 2.4.2.28 | thef:E1B22_09150 or ntp:CRH09_05655 or tmr:Tmar_1098 or thep:DYI95_005460 | -
Putrescine Aminopropyltransferase | S-Adenosylmethioninamine + Putrescine <=> Spermidine + H+ + 5-Methylthioadenosine | cytosol | 2.5.1.16 | ntp:CRH09_24730 | -
S-Adenosylmethioninamine:Spermidine 3-Aminopropyltransferase | Spermine + H+ + 5-Methylthioadenosine <=> Spermidine + S-Adenosylmethioninamine | cytosol | 2.5.1.16, 2.5.1.22 | ntp:CRH09_24730 | -
5'-methylthioadenosine nucleosidase | H2O + 5-Methylthioadenosine <=> 5-Methylthio-D-ribose + Adenine | cytosol | 3.2.2.16, 3.2.2.9 | bagr:BA6348_10110 or led:BBK82_29215 | -
5-Methyltetrahydrofolate:L-homocysteine S-methyltransferase | Homocysteine + 5-Methyltetrahydrofolate <=> L-Methionine + Tetrahydrofolate | cytosol | 2.1.1.13 | ntp:CRH09_17055 | -
O-Acetyl-L-Homoserine:Hydrogen Sulfide S-(3-Amino-3-Carboxypropyl)Transferase | H2S + O-Acetyl-L-homoserine => Acetate + Homocysteine | cytosol | 2.5.1.49, 4.2.99.10 | ntp:CRH09_06120 | -
Homoserine O-Succinyltransferase | Succinyl-CoA + L-Homoserine => O-Succinyl-L-homoserine + CoA | cytosol | 2.3.1.46 | ntp:CRH09_06115 or ssyi:EKG83_28255 | -
METBALT-RXN | H2O + O-Succinyl-L-homoserine => NH3 + Succinate + H+ + 2-Oxobutyrate | cytosol | 2.5.1.48, 4.3.1.- | ntp:CRH09_34180 | -
Acetyl-CoA:L-homoserine O-acetyltransferase | Acetyl-CoA + L-Homoserine => O-Acetyl-L-homoserine + CoA | cytosol | 2.3.1.31 | ntp:CRH09_06115 or ssyi:EKG83_28255 | -
Serine Acetyltransferase | Acetyl-CoA + L-Serine <=> CoA + O-Acetyl-L-serine | cytosol | 2.3.1.30 | mem:Memar_0453 | -
5-Methylthio-5-deoxy-D-ribose-1-phosphate ketol-isomerase | methylthioribose-1-phosphate <=> methylthioribulose-1-phosphate | cytosol | 5.3.1.23 | ntp:CRH09_18155 | -
S-Methyl-5-thio-D-ribulose-1-phosphate hydro-lyase | methylthioribulose-1-phosphate => 2,3-diketo5-methylthio-1-phosphopentane + H2O | cytosol | 4.2.1.109 | ntp:CRH09_15275 | -
5-(Methylthio)-2,3-Dioxopentyl-Phosphate Phosphohydrolase (Isomerizing) | 2,3-diketo5-methylthio-1-phosphopentane + H2O => 1,2-dihydroxy-3-keto-5-methylthiopentene + Phosphate | cytosol | 3.1.3.77 | ntp:CRH09_18165 | -
1,2-Dihydroxy-5-(Methylthio)Pent-1-En-3-One:Oxygen Oxidoreductase | O2 + 1,2-dihydroxy-3-keto-5-methylthiopentene => 4-methylthio 2-oxobutyrate + Formate + 2 H+ | cytosol | 1.13.11.54 | ntp:CRH09_18160 | -
L-Serine hydro-lyase (deaminating) | L-Serine <=> Dehydroalanine + H2O | cytosol | 4.3.1.17 | ntp:CRH09_17850 | -

Genes: gry:D7I44_01340, ntp:CRH09_15675, ntp:CRH09_28245, ntp:CRH09_37240, thef:E1B22_09150, ntp:CRH09_05655, tmr:Tmar_1098, thep:DYI95_005460, ntp:CRH09_18165, ntp:CRH09_24730, osp:Odosp_1429, ntp:CRH09_27555, ntp:CRH09_32585, fpe:Ferpe_0257, sro:Sros_3143, ntp:CRH09_01595, ntp:CRH09_01090, amij:EQM06_00700, ank:AnaeK_3948, ntp:CRH09_30515, ntp:CRH09_22435, nfa:PNF1_240, sesp:BN6_39490, pfla:Pflav_073950, ntp:CRH09_02250, ntp:CRH09_04785, ntp:CRH09_22675, pus:CKA81_13830, ntp:CRH09_07325, nbr:O3I_019890, mei:Msip34_0938, mfu:LILAB_04065, msd:MYSTI_00948, ntp:CRH09_17055, ntp:CRH09_06115, ssyi:EKG83_28255, sfi:SFUL_448, pmut:DPM13_18890, bagr:BA6348_10110, led:BBK82_29215, ntp:CRH09_03870, rop:ROP_30000, ntp:CRH09_06740, ntp:CRH09_06540, ntp:CRH09_18160, mem:Memar_0453, ntp:CRH09_15275, ntp:CRH09_34180, ntp:CRH09_18155, ntp:CRH09_17850, ntp:CRH09_06120